Cyanoamino acid metabolism - Paenibacillus sp. S02
KEGG pathway pasz00460
Organism: Paenibacillus sp. S02 (Prokaryotes > Bacteria > Bacilli > Paenibacillus)
Genes are placed on KEGG's reference pathway by orthology. The organism may not use every step.
Only part of this genome's gene assignments is listed here.
Class: Metabolism > Metabolism of other amino acids

Reactions:
  L-Asparagine => L-Aspartate. L-Asparagine + H2O <=> L-Aspartate + Ammonia (R00485, EC 3.5.1.1). Catalysed by L-asparaginase: ansZ (KAI36_00793), ansA (KAI36_05231).
  Dhurrin => (S)-4-Hydroxymandelonitrile. Dhurrin + H2O <=> (S)-4-Hydroxymandelonitrile + beta-D-Glucose (R10035, EC 3.2.1.21). Catalysed by beta-glucosidase: xyl3A_2 (KAI36_05038); beta-glucosidase: bglB (KAI36_04126), bglA (KAI36_04563).
  Glycine <=> L-Serine. 5,10-Methylenetetrahydrofolate + Glycine + H2O <=> Tetrahydrofolate + L-Serine (R00945, EC 2.1.2.1). Catalysed by glycine hydroxymethyltransferase: glyA (KAI36_04932).
  Prunasin => Mandelonitrile. Prunasin + H2O <=> Mandelonitrile + D-Glucose (R02558, EC 3.2.1.21). Catalysed by beta-glucosidase: xyl3A_2; beta-glucosidase: bglB, bglA.
  Amygdalin => Prunasin. Prunasin + D-Glucose <=> Amygdalin + H2O (R02985, EC 3.2.1.21). Catalysed by beta-glucosidase: xyl3A_2; beta-glucosidase: bglB, bglA.
  Lotaustralin => (2R)-2-Hydroxy-2-methylbutanenitrile. Lotaustralin + H2O <=> (2R)-2-Hydroxy-2-methylbutanenitrile + beta-D-Glucose (R10039, EC 3.2.1.21). Catalysed by beta-glucosidase: xyl3A_2; beta-glucosidase: bglB, bglA.
  Linamarin => Acetone cyanohydrin. Linamarin + H2O <=> Acetone cyanohydrin + beta-D-Glucose (R10040, EC 3.2.1.21). Catalysed by beta-glucosidase: xyl3A_2; beta-glucosidase: bglB, bglA.
